Cardiolipin Biosynthesis CL(a-13:0/a-15:0/a-21:0/18:2(9Z,11Z)) (SMP0044039, PW044943)

Organism: Homo sapiens
Category: Disease

Summary
Cardiolipin (CL) is an important component of the inner mitochondrial membrane where it constitutes about 20% of the total lipid composition. It is essential for the optimal function of numerous enzymes that are involved in mitochondrial energy metabolism. (Wikipedia) Cardiolipin biosynthesis occurs mainly in the mitochondria, but there also exists an alternative synthesis route for CDP-diacylglycerol that takes place in the endoplasmic reticulum. This second route may supplement this pathway. All membrane-localized enzymes are coloured dark green in the image. First, dihydroxyacetone phosphate (or glycerone phosphate) from glycolysis is used by the cytosolic enzyme glycerol-3-phosphate dehydrogenase [NAD(+)] to synthesize sn-glycerol 3-phosphate. Second, the mitochondrial outer membrane enzyme glycerol-3-phosphate acyltransferase esterifies an acyl-group to the sn-1 position of sn-glycerol 3-phosphate to form 1-acyl-sn-glycerol 3-phosphate (lysophosphatidic acid or LPA). Third, the enzyme 1-acyl-sn-glycerol-3-phosphate acyltransferase converts LPA into phosphatidic acid (PA or 1,2-diacyl-sn-glycerol 3-phosphate) by esterifying an acyl-group to the sn-2 position of the glycerol backbone. PA is then transferred to the inner mitochondrial membrane to continue cardiolipin synthesis. Fourth, magnesium-dependent phosphatidate cytidylyltransferase catalyzes the conversion of PA into CDP-diacylglycerol. Fifth, CDP-diacylglycerol--glycerol-3-phosphate 3-phosphatidyltransferase synthesizes phosphatidylglycerophosphate (PGP). Sixth, phosphatidylglycerophosphatase and protein-tyrosine phosphatase dephosphorylates PGP to form phosphatidylglycerol (PG). Last, cardiolipin synthase catalyzes the synthesis of cardiolipin by transferring a phosphatidyl group from a second CDP-diacylglycerol to PG. It requires a divalent metal cation cofactor. Newly synthesized cardiolipins undergo remodeling, a process carried out by the enzyme tafazzin. A mutated tafazzin gene disrupts this post-synthetic remodeling and causes Barth syndrome (BTHS), an X-linked human disease (PMID: 16973164). BTHS patients seem to lack acyl specificity and consequently, many potential cardiolipin species can exist (PMID: 16226238).

Reactions and transport
1. NADH + Dihydroxyacetone phosphate + Hydrogen Ion => NAD + Glycerol 3-phosphate; catalysed by Glycerol-3-phosphate dehydrogenase [NAD(+)], cytoplasmic (GPD1)
2. Anteisotridecanoyl-CoA + Glycerol 3-phosphate => Coenzyme A + LPA(a-13:0/0:0); catalysed by Glycerol-3-phosphate acyltransferase 1, mitochondrial (GPAM)
3. Anteisopentadecanoyl-CoA + LPA(a-13:0/0:0) => Coenzyme A + PA(a-13:0/a-15:0); catalysed by 1-acyl-sn-glycerol-3-phosphate acyltransferase epsilon (AGPAT5)
4. Cytidine triphosphate + PA(a-13:0/a-15:0) => CDP-DG(a-13:0/a-15:0) + Pyrophosphate; catalysed by Phosphatidate cytidylyltransferase 2 (CDS2); EC 2.7.7.41
5. CDP-DG(a-13:0/a-15:0) + Glycerol 3-phosphate => Cytidine monophosphate + PGP(a-13:0/a-15:0); catalysed by CDP-diacylglycerol--glycerol-3-phosphate 3-phosphatidyltransferase, mitochondrial (PGS1); EC 2.7.8.5
6. Water + PGP(a-13:0/a-15:0) => PG(a-13:0/a-15:0) + Phosphate; catalysed by Phosphatidylglycerophosphatase and protein-tyrosine phosphatase 1 (PTPMT1)
7. PG(a-13:0/a-15:0) + CDP-DG(a-21:0/18:2(9Z,11Z)) => Cytidine monophosphate + CL(a-13:0/a-15:0/a-21:0/18:2(9Z,11Z)); catalysed by Cardiolipin synthase (CRLS1)

Linked pathways
Glycolysis via Dihydroxyacetone phosphate

Proteins
Phosphatidate cytidylyltransferase 2 (CDS2, O95674); Cardiolipin synthase (CRLS1, Q9UJA2); CDP-diacylglycerol--glycerol-3-phosphate 3-phosphatidyltransferase, mitochondrial (PGS1, Q32NB8); Glycerol-3-phosphate acyltransferase 1, mitochondrial (GPAM, Q9HCL2); Glycerol-3-phosphate dehydrogenase [NAD(+)], cytoplasmic (GPD1, P21695); Phosphatidylglycerophosphatase and protein-tyrosine phosphatase 1 (PTPMT1, Q8WUK0); 1-acyl-sn-glycerol-3-phosphate acyltransferase epsilon (AGPAT5, Q9NUQ2)

Metabolites
Anteisopentadecanoyl-CoA; Anteisotridecanoyl-CoA; CDP-DG(a-13:0/a-15:0); CDP-DG(a-21:0/18:2(9Z,11Z)); CL(a-13:0/a-15:0/a-21:0/18:2(9Z,11Z)); Coenzyme A; Cytidine monophosphate; Cytidine triphosphate; Dihydroxyacetone phosphate; Glycerol 3-phosphate; Hydrogen Ion; LPA(a-13:0/0:0); NAD; NADH; PA(a-13:0/a-15:0); PG(a-13:0/a-15:0); PGP(a-13:0/a-15:0); Phosphate; Pyrophosphate; Water

References
PMID 16678169, PMID 21173190, PMID 22409430, PMID 18238778, PMID 16460752, PMID 24549054, PMID 7772607, PMID 14702039, PMID 17974005